Transport, Outer Membrane Porin in an organism or community that the file does not name
Subsystem of SRR9206473.asm1 (Gibbons-Lab/2021_microbiome_course_data), a genome-scale metabolic model of an organism or community that the file does not name. It holds 81 reactions and 3 genes.
The model file names no subsystems; reactions are grouped by the subsystem or pathway that their identifiers have in BiGG, VMH, KEGG or MetaCyc, so a group may be only a fragment of its pathway.

1. Adenine transport via diffusion (extracellular to periplasm)
   Adenine [extracellular space] ⇌ Adenine [periplasm]

2. AEP transport via diffusion extracellular to periplasm
   2-Aminoethylphosphonate [extracellular space] ⇌ 2-Aminoethylphosphonate [periplasm]

3. L-alanine transport via diffusion (extracellular to periplasm)
   L-Alanine [extracellular space] ⇌ L-Alanine [periplasm]

4. AMP transport via diffusion (extracellular to periplasm)
   AMP [extracellular space] ⇌ AMP [periplasm]

5. GlcNAc-anhMurNAc transport via diffusion (extracellular to periplasm)
   N-Acetyl-D-glucosamine(anhydrous)N-Acetylmuramic acid [extracellular space] ⇌ N-Acetyl-D-glucosamine(anhydrous)N-Acetylmuramic acid [periplasm]

6. L-arginine transport via diffusion (extracellular to periplasm)
   L-Arginine [extracellular space] ⇌ L-Arginine [periplasm]

7. L-asparagine transport via diffusion (extracellular to periplasm)
   L-Asparagine [extracellular space] ⇌ L-Asparagine [periplasm]

8. Butyrate transport via diffusion (extracellular to periplasm)
   Butyrate (n-C4:0) [extracellular space] ⇌ Butyrate (n-C4:0) [periplasm]

9. Cadmium (Cd+2) transport via diffusion (extracellular to periplasm)
   Cadmium [extracellular space] ⇌ Cadmium [periplasm]

10. Choline transport via diffusion (extracellular to periplasm)
   Choline [extracellular space] ⇌ Choline [periplasm]

11. Cellobiose transport transport via diffusion extracellular to periplasm
   Cellobiose [extracellular space] ⇌ Cellobiose [periplasm]

12. CMP transport via diffusion (extracellular to periplasm)
   CMP [extracellular space] ⇌ CMP [periplasm]

13. Chloramphenicol transport via diffusion (extracellular to periplasm)
   Chloramphenicol [extracellular space] ⇌ Chloramphenicol [periplasm]

14. CO2 transport via diffusion (extracellular to periplasm)
   CO2 [extracellular space] ⇌ CO2 [periplasm]
   Genes: none (spontaneous)

15. L-carnitine transport via diffusion (extracellular to periplasm)
   L-Carnitine [extracellular space] ⇌ L-Carnitine [periplasm]

16. DAMP transport via diffusion (extracellular to periplasm)
   DAMP [extracellular space] ⇌ DAMP [periplasm]

17. Decanoate transport via diffusion (extracellular to periplasm)
   Decanoate (n-C10:0) [extracellular space] ⇌ Decanoate (n-C10:0) [periplasm]

18. DCMP transport via diffusion (extracellular to periplasm)
   DCMP [extracellular space] ⇌ DCMP [periplasm]

19. DGMP transport via diffusion (extracellular to periplasm)
   DGMP [extracellular space] ⇌ DGMP [periplasm]

20. DIMP transport via diffusion (extracellular to periplasm)
   DIMP C10H12N4O7P [extracellular space] ⇌ DIMP C10H12N4O7P [periplasm]

21. Doxorubicin transport via diffusion (extracellular to periplasm)
   Doxorubicin [extracellular space] ⇌ Doxorubicin [periplasm]

22. Deoxyribose transport via diffusion extracellular to periplasm
   Deoxyribose [extracellular space] ⇌ Deoxyribose [periplasm]

23. DTMP transport via diffusion (extracellular to periplasm)
   DTMP [extracellular space] ⇌ DTMP [periplasm]

24. DUMP transport via diffusion (extracellular to periplasm)
   DUMP [extracellular space] ⇌ DUMP [periplasm]

25. D-lactate transport via diffusion (extracellular to periplasm)
   D-Lactate [extracellular space] ⇌ D-Lactate [periplasm]

26. Iron (II) transport via diffusion (extracellular to periplasm)
   Fe2+ [extracellular space] ⇌ Fe2+ [periplasm]
   Genes: k141_2923_5

27. D-fructose transport via diffusion (extracellular to periplasm)
   D-Fructose [extracellular space] ⇌ D-Fructose [periplasm]

28. L-fucose transport via diffusion (extracellular to periplasm)
   L-Fucose [extracellular space] ⇌ L-Fucose [periplasm]

29. Fusidic acid transport via diffusion (extracellular to periplasm)
   Fusidic acid [extracellular space] ⇌ Fusidic acid [periplasm]

30. Glycero-3-phosphoethanolamine transport via diffusion (extracellular to periplasm)
   Sn-Glycero-3-phosphoethanolamine [extracellular space] ⇌ Sn-Glycero-3-phosphoethanolamine [periplasm]

31. D-galactose transport via diffusion (extracellular to periplasm)
   D-Galactose [extracellular space] ⇌ D-Galactose [periplasm]

32. D-glucuronat transport via diffusion (extracellular to periplasm)
   D-Glucuronate [extracellular space] ⇌ D-Glucuronate [periplasm]

33. L-glutamine transport via diffusion (extracellular to periplasm)
   L-Glutamine [extracellular space] ⇌ L-Glutamine [periplasm]

34. L-glutamate transport via diffusion (extracellular to periplasm)
   L-Glutamate [extracellular space] ⇌ L-Glutamate [periplasm]

35. Glycine betaine transport via diffusion (extracellular to periplasm)
   Glycine betaine [extracellular space] ⇌ Glycine betaine [periplasm]

36. Glycolate transport via diffusion (extracellular to periplasm)
   Glycolate [extracellular space] ⇌ Glycolate [periplasm]

37. GMP transport via diffusion (extracellular to periplasm)
   GMP [extracellular space] ⇌ GMP [periplasm]

38. H2O transport via diffusion (extracellular to periplasm)
   H2O [extracellular space] ⇌ H2O [periplasm]
   Genes: none (spontaneous)

39. Hydrogen transport via diffusion (extracellular to periplasm)
   Hydrogen [extracellular space] ⇌ Hydrogen [periplasm]

40. L-histidine transport via diffusion (extracellular to periplasm)
   L-Histidine [extracellular space] ⇌ L-Histidine [periplasm]

41. Hexanoate transport via diffusion (extracellular to periplasm)
   Hexanoate (n-C6:0) [extracellular space] ⇌ Hexanoate (n-C6:0) [periplasm]

42. L-isoleucine transport via diffusion (extracellular to periplasm)
   L-Isoleucine [extracellular space] ⇌ L-Isoleucine [periplasm]

43. IMP transport via diffusion (extracellular to periplasm)
   IMP [extracellular space] ⇌ IMP [periplasm]

44. Indole transport via diffusion (extracellular to periplasm)
   Indole [extracellular space] ⇌ Indole [periplasm]

45. L-alanyl-D-glutamate transport via diffusion (extracellular to periplasm)
   L-alanine-D-glutamate [extracellular space] ⇌ L-alanine-D-glutamate [periplasm]

46. L-alanyl-L-glutamate transport via diffusion (extracellular to periplasm)
   L-alanine-L-glutamate [extracellular space] ⇌ L-alanine-L-glutamate [periplasm]

47. L-leucine transport via diffusion (extracellular to periplasm)
   L-Leucine [extracellular space] ⇌ L-Leucine [periplasm]

48. L-Lyxose transport via diffusion (extracellular to periplasm)
   L-Lyxose [extracellular space] ⇌ L-Lyxose [periplasm]

49. L-lactate transport via diffusion (extracellular to periplasm)
   L-Lactate [extracellular space] ⇌ L-Lactate [periplasm]

50. D-mannose transport via diffusion (extracellular to periplasm)
   D-Mannose [extracellular space] ⇌ D-Mannose [periplasm]

51. Methanol transport via diffusion (extracellular to periplasm)
   Methanol [extracellular space] ⇌ Methanol [periplasm]
   Genes: none (spontaneous)

52. L-methionine transport via diffusion (extracellular to periplasm)
   L-Methionine [extracellular space] ⇌ L-Methionine [periplasm]

53. Magnesium (Mg+2) transport via diffusion (extracellular to periplasm)
   Magnesium [extracellular space] ⇌ Magnesium [periplasm]
   Genes: k141_3222_54

54. Nitrious oxide transport via diffusion (extracellular to periplasm)
   Nitrous oxide [extracellular space] ⇌ Nitrous oxide [periplasm]

55. Ammonia transport via diffusion (extracellular to periplasm)
   Ammonium [extracellular space] ⇌ Ammonium [periplasm]
   Genes: none (spontaneous)

56. Nitrate transport via diffusion (extracellular to periplasm)
   Nitrate [extracellular space] ⇌ Nitrate [periplasm]

57. Oxygen transport via diffusion (extracellular to periplasm)
   O2 [extracellular space] ⇌ O2 [periplasm]
   Genes: none (spontaneous)

58. Octanoate transport via diffusion (extracellular to periplasm)
   Octanoate (n-C8:0) [extracellular space] ⇌ Octanoate (n-C8:0) [periplasm]

59. Ornithine transport via diffusion (extracellular to periplasm)
   Ornithine [extracellular space] ⇌ Ornithine [periplasm]

60. Phenethylacetaldehyde transport via diffusion (extracellular to periplasm)
   Phenylacetaldehyde [extracellular space] ⇌ Phenylacetaldehyde [periplasm]

61. Phenethylamine transport via diffusion (extracellular to periplasm)
   Phenethylamine [extracellular space] ⇌ Phenethylamine [periplasm]

62. L-Prolinylglycine transport via diffusion (extracellular to periplasm)
   L-Prolinylglycine [extracellular space] ⇌ L-Prolinylglycine [periplasm]

63. L-proline transport via diffusion (extracellular to periplasm)
   L-Proline [extracellular space] ⇌ L-Proline [periplasm]

64. Ribose transport via diffusion (extracellular to periplasm)
   D-Ribose [extracellular space] ⇌ D-Ribose [periplasm]

65. L-rhamnose transport via diffusion (extracellular to periplasm)
   L-Rhamnose [extracellular space] ⇌ L-Rhamnose [periplasm]

66. Selenate transport via diffusion (extracellular to periplasm)
   Selenate [extracellular space] ⇌ Selenate [periplasm]

67. L-serine transport via diffusion (extracellular to periplasm)
   L-Serine [extracellular space] ⇌ L-Serine [periplasm]

68. Selenite transport via diffusion (extracellular to periplasm)
   Selenite [extracellular space] ⇌ Selenite [periplasm]

69. Sulfite transport via diffusion (extracellular to periplasm)
   Sulfite [extracellular space] ⇌ Sulfite [periplasm]

70. Sulfate transport via diffusion (extracellular to periplasm)
   Sulfate [extracellular space] ⇌ Sulfate [periplasm]
   Genes: k141_2485_35

71. Sucrose transport transport via diffusion (extracellular to periplasm)
   Sucrose [extracellular space] ⇌ Sucrose [periplasm]

72. L-threonine transport via diffusion (extracellular to periplasm)
   L-Threonine [extracellular space] ⇌ L-Threonine [periplasm]

73. Trehalose transport via diffusion (extracellular to periplasm)
   Trehalose [extracellular space] ⇌ Trehalose [periplasm]

74. Thiosulfate transport via diffusion (extracellular to periplasm)
   Thiosulfate [extracellular space] ⇌ Thiosulfate [periplasm]

75. Tetracycline transport via diffusion (extracellular to periplasm)
   Tetracycline [extracellular space] ⇌ Tetracycline [periplasm]

76. UDP-N-acetyl-D-glucosamine transport via diffusion (extracellular to periplasm)
   UDP-N-acetyl-D-glucosamine [extracellular space] ⇌ UDP-N-acetyl-D-glucosamine [periplasm]

77. Uracil transport via diffusion (extracellular to periplasm)
   Uracil [extracellular space] ⇌ Uracil [periplasm]

78. L-valine transport via diffusion (extracellular to periplasm)
   L-Valine [extracellular space] ⇌ L-Valine [periplasm]

79. Xanthine transport via diffusion (extracellular to periplasm)
   Xanthine [extracellular space] ⇌ Xanthine [periplasm]

80. XMP transport via diffusion (extracellular to periplasm)
   Xanthosine 5'-phosphate [extracellular space] ⇌ Xanthosine 5'-phosphate [periplasm]

81. D-xylose transport via diffusion (extracellular to periplasm)
   D-Xylose [extracellular space] ⇌ D-Xylose [periplasm]

Genes: k141_2923_5, k141_3222_54, k141_2485_35